One subsystem of 860.19 (emmamglass/Bacterial_Pathogens_GENRE_Database), a genome-scale metabolic model of Fusobacterium periodonticum: 16 reactions and 11 genes.
The model file names no subsystems; reactions are grouped by the subsystem or pathway that their identifiers have in BiGG, VMH, KEGG or MetaCyc, so a group may be only a fragment of its pathway.
Gene identifiers with a prefix, such as fpei:C4N17_05170, appear to be sequence matches in KEGG and can belong to other species.

1. 5-Formyltetrahydrofolate Cyclo-Ligase, EC 6.3.3.2
   ATP + 5-Formyltetrahydrofolate -> ADP + Phosphate + 5-10-Methenyltetrahydrofolate  (cytosol)
   Genes: fpei:C4N17_05170

2. N2-Formyl-N1-(5-phospho-D-ribosyl)glycinamide formyltransferase, EC 2.1.2.2
   N-Formyl-GAR + 2 H+ + Tetrahydrofolate <-> 5-10-Methenyltetrahydrofolate + H2O + GAR  (cytosol)
   Genes: fpei:C4N17_03770

3. Methenyltetrahydrofolate Cyclohydrolase, EC 3.5.4.9
   H+ + 10-Formyltetrahydrofolate <-> H2O + 5-10-Methenyltetrahydrofolate  (cytosol)
   Genes: fpei:C4N17_12680

4. Methylenetetrahydrofolate Dehydrogenase (Nadp+), EC 1.5.1.5
   NADPH + 5-10-Methenyltetrahydrofolate <-> NADP + 5-10-Methylenetetrahydrofolate  (cytosol)
   Genes: fpei:C4N17_12680

5. 5-Methyltetrahydrofolate:Nad+ Oxidoreductase, EC 1.5.1.20
   NADH + H+ + 5-10-Methylenetetrahydrofolate <-> NAD + 5-Methyltetrahydrofolate  (cytosol)
   Genes: fpei:C4N17_03460

6. 5,10-methylenetetrahydrofolate reductase (FADH)-(NADP), EC 1.5.1.20
   NADPH + H+ + 5-10-Methylenetetrahydrofolate <-> NADP + 5-Methyltetrahydrofolate  (cytosol)
   Genes: fpei:C4N17_03460

7. 5-Formiminotetrahydrofolate ammonia-lyase (cyclizing), EC 4.3.1.4
   2 H+ + 5-Formiminotetrahydrofolate <-> NH3 + 5-10-Methenyltetrahydrofolate  (cytosol)
   Genes: acf:AciM339_1462

8. 5-Formyltetrahydrofolate:L-glutamate N-formiminotransferase, EC 2.1.2.5
   L-Glutamate + 5-Formyltetrahydrofolate -> N-Formyl-L-glutamate + H+ + Tetrahydrofolate  (cytosol)
   Genes: fpei:C4N17_03035 or acf:AciM339_1462

9. 5,6,7,8-Tetrahydrofolate:Nadp+ Oxidoreductase, EC 1.5.1.3
   Folate + 2 NADPH + 2 H+ <-> 2 NADP + Tetrahydrofolate  (cytosol)
   Genes: fpei:C4N17_06750

10. 5,6,7,8-tetrahydrofolate:NADP+ oxidoreductase, EC 1.5.1.3
   NADP + Tetrahydrofolate <-> NADPH + H+ + Dihydrofolate  (cytosol)
   Genes: fpei:C4N17_06750

11. Dihydrofolate:NAD+ oxidoreductase, EC 1.5.1.3
   NAD + Dihydrofolate <-> NADH + H+ + Folate  (cytosol)
   Genes: fpei:C4N17_06750

12. 5,6,7,8-Tetrahydrofolate:NAD+ oxidoreductase, EC 1.5.1.3
   2 NAD + Tetrahydrofolate <-> 2 NADH + 2 H+ + Folate  (cytosol)
   Genes: fpei:C4N17_06750

13. Dihydrofolate:NADP+ oxidoreductase, EC 1.5.1.3
   NADP + Dihydrofolate <-> NADPH + H+ + Folate  (cytosol)
   Genes: fpei:C4N17_06750

14. 5,6,7,8-Tetrahydrofolate:NAD+ oxidoreductase, EC 1.5.1.3
   NADH + H+ + Dihydrofolate <-> NAD + Tetrahydrofolate  (cytosol)
   Genes: fpei:C4N17_06750

15. 10-Formyltetrahydrofolate:L-methionyl-tRNA N-formyltransferase, EC 2.1.2.9
   10-Formyltetrahydrofolate + L-Methionyl-tRNA <-> N-Formylmethionyl-tRNA + H+ + Tetrahydrofolate  (cytosol)
   Genes: fpei:C4N17_12685 or srb:P148_SR1C001G0826 or tmr:Tmar_0918

16. Formate--Tetrahydrofolate Ligase, EC 6.3.4.3
   ATP + Formate + Tetrahydrofolate <-> ADP + Phosphate + 10-Formyltetrahydrofolate  (cytosol)
   Genes: fpei:C4N17_01055

Subsystem: One carbon pool by folate